One subsystem of Path2Models BMID000000141229, a genome-scale metabolic model of Xylella fastidiosa (strain M12): 4 reactions and 2 genes.
The model assigns no subsystems; reactions are grouped by the KEGG pathway of their KEGG reaction, so a group may be only a fragment of its pathway. Arrows are two-way because the pipeline did not curate directions.

reaction | equation | compartment | EC | gene rule | PMID
protein N6-(octanoyl)lysine:sulfur sulfurtransferase | 2 5'-deoxyadenosine + 2 L-methionine zwitterion + a [lipoyl-carrier protein] N6-lipoyl-L-lysine ⇌ 2 S-adenosyl-L-methionine + Protein N6-(octanoyl)lysine + 2 a sulfur acceptor | intracellular | 2.8.1.8 | Xfasm12_0599 | -
octanoyl-[acp]:protein N6-octanoyltransferase | apoprotein + octanoyl-[acyl-carrier protein] ⇌ Protein N6-(octanoyl)lysine + holo-[acyl-carrier protein] | intracellular | 2.3.1.181 | Xfasm12_0600 | -
lipoyl-[acp]:protein N6-lipoyltransferase | holo-[acyl-carrier protein] + a [lipoyl-carrier protein] N6-lipoyl-L-lysine ⇌ Lipoyl-[acp] + apoprotein | intracellular | 2.3.1.181 | Xfasm12_0600 | -
octanoyl-[acp]:sulfur sulfurtransferase | 2 5'-deoxyadenosine + 2 L-methionine zwitterion + Lipoyl-[acp] ⇌ 2 S-adenosyl-L-methionine + 2 a sulfur acceptor + octanoyl-[acyl-carrier protein] | intracellular | 2.8.1.8 | Xfasm12_0599 | -

Genes: Xfasm12_0599, Xfasm12_0600

Subsystem: Lipoic acid metabolism